# Naphthalene degradation - Streptococcus agalactiae CNCTC 10/84
KEGG pathway sagn00626
Organism: Streptococcus agalactiae CNCTC 10/84 (Prokaryotes > Bacteria > Bacilli > Streptococcus)
The steps and any description are KEGG's general ones. This genome's genes are matched to them by orthology.
Class: Metabolism > Xenobiotics biodegradation and metabolism

Reactions:
1-Hydroxymethylnaphthalene => 1-Naphthaldehyde. 1-Hydroxymethylnaphthalene + NAD+ <=> 1-Naphthaldehyde + NADH + H+ (R06917, EC 1.1.1.1). Catalysed by acetaldehyde dehydrogenase / alcohol dehydrogenase: W903_0089; alcohol dehydrogenase, propanol-preferring: W903_0090.
(2-Naphthyl)methanol => 2-Naphthaldehyde. (2-Naphthyl)methanol + NAD+ <=> 2-Naphthaldehyde + NADH + H+ (R06927, EC 1.1.1.1). Catalysed by acetaldehyde dehydrogenase / alcohol dehydrogenase: W903_0089; alcohol dehydrogenase, propanol-preferring: W903_0090.
